GCF_964245125.1 (pascalaldo/bigg_models_data): Valine, leucine and isoleucine degradation
Organism: an organism or community that the file does not name
3 reactions and 3 genes.
The model file names no subsystems; reactions are grouped by the subsystem or pathway that their identifiers have in BiGG, VMH, KEGG or MetaCyc, so a group may be only a fragment of its pathway.

reaction | equation | compartment | EC | gene rule | PMID
2 Methylprop 2 enoyl CoA  2 Methylbut 2 enoyl CoA | Trans-2-Methylbut-2-enoyl-CoA + H2O -> (S)-3-Hydroxy-2-methylbutyryl-CoA | cytosol | 4.2.1.17 | CLOINNGCF_964245125_13895 | -
3 hydroxyacyl CoA dehydrogenase  2 Methylacetoacetyl CoA | (S)-3-Hydroxy-2-methylbutyryl-CoA + NAD+ <-> 2-Methyl-3-acetoacetyl-CoA + H+ + NADH | cytosol | 1.1.1.178, 1.1.1.35 | CLOINNGCF_964245125_17245 | -
2-Methylacetyl-CoA thiolase | 2-Methyl-3-acetoacetyl-CoA + CoA -> Acetyl-CoA + Propanoyl-CoA | cytosol | 2.3.1.16, 2.3.1.9 | CLOINNGCF_964245125_13920 | -

Genes: CLOINNGCF_964245125_13895, CLOINNGCF_964245125_17245, CLOINNGCF_964245125_13920